One subsystem of AGORA2 Streptococcus sanguinis SK353, a genome-scale metabolic model of Streptococcus sanguinis SK353, version 2.01: 3 reactions and 2 genes.

reaction | equation | compartment | EC | gene rule | PMID
6, 7-Dihydropteridine Reductase | 6,7-dihydrobiopterin + H+ + NADH → NAD+ + 5,6,7,8-tetrahydrobiopterin | cytosol | 1.5.1.34 | HMPREF9388_RS08105 | -
GTP Cyclohydrolase I | GTP + H2O → 7,8-dihydroneopterin 3-triphosphate(4-) + Formate + H+ | cytosol | 3.5.4.16 | 888815.3.1588_1.peg | -
NADPH:6, 7-Dihydropteridine Oxidoreductase Ec:1.5.1.34 | 6,7-dihydrobiopterin + H+ + NADPH → NADP+ + 5,6,7,8-tetrahydrobiopterin | cytosol | - | HMPREF9388_RS08105 | -

Subsystem: Tetrahydrobiopterin metabolism